Protein export - Kitasatospora sp. CMC57
KEGG pathway kic03060
Organism: Kitasatospora sp. CMC57 (Prokaryotes > Bacteria > Actinomycetota > Kitasatospora)
Genes are placed on KEGG's reference pathway by orthology. The organism may not use every step.
Only part of this genome's gene assignments is listed here.
Class: Genetic Information Processing > Folding, sorting and degradation

## Genes
* secA (KCMC57_up41270): preprotein translocase subunit SecA [K03070; EC 7.4.2.8]
* secE (KCMC57_up38470): preprotein translocase subunit SecE [K03073]
* secF (KCMC57_up08790): preprotein translocase subunit SecF [K03074]
* secG (KCMC57_up19210): preprotein translocase subunit SecG [K03075]
* secY_1 (KCMC57_up06330): preprotein translocase subunit SecY [K03076]
* secY_2 (KCMC57_up39080): preprotein translocase subunit SecY [K03076]
* ffh (KCMC57_up22400): signal recognition particle subunit SRP54 [K03106; EC 3.6.5.4]
* ftsY (KCMC57_up22460): fused signal recognition particle receptor [K03110]
* tatC (KCMC57_up09920): sec-independent protein translocase protein TatC [K03118]
* yajC (KCMC57_up08810): preprotein translocase subunit YajC [K03210]
* yidC (KCMC57_up31640): YidC/Oxa1 family membrane protein insertase [K03217]
